One subsystem of 568814.3 (emmamglass/PATHGENN), a genome-scale metabolic model of Streptococcus suis BM407: 4 reactions and 4 genes.
The model file names no subsystems; reactions are grouped by the subsystem or pathway that their identifiers have in BiGG, VMH, KEGG or MetaCyc, so a group may be only a fragment of its pathway.
Gene identifiers with a prefix, such as ssb:SSUBM407_1427, appear to be sequence matches in KEGG and can belong to other species.

1. 3'-Phospho-5'-Adenylyl Sulfate 3'-Phosphohydrolase, EC 3.1.3.7
   H2O + 3-phosphoadenylylsulfate => Phosphate + APS  (cytosol)
   Genes: ssb:SSUBM407_1427 or roc:HF520_08895

2. alkanesulfonate, reduced-FMN:oxygen oxidoreductase, EC 1.14.14.5
   Alkanesulfonate + O2 + FMNH2 <=> Sulfite + H2O + FMN + RCHO  (cytosol)
   Genes: pam:PANA_1376

3. thiosulfate:cyanide sulfurtranserase, EC 2.8.1.1
   HCN + H2S2O3 <=> Thiocyanate + H+ + Sulfite  (cytosol)
   Genes: mtai:Mtai_v1c00200

4. rxn40038_c
   H2S2O3 + Menaquinol => H+ + Sulfite + H2S + mql7  (cytosol)

Subsystem: Sulfur metabolism